Organism: Bos taurus
Category: Metabolite Pathway / Metabolic
Propagated by homology from SMP0025632

Reactions among these elements:
1. Dihydroxyacetone phosphate + NADH => Glycerol 3-phosphate + NAD; enzyme: Glycerol-3-phosphate dehydrogenase [NAD(+)], cytoplasmic (GPD1)
2. α-Linolenoyl-CoA + Glycerol 3-phosphate => Coenzyme A + LysoPA(18:3(9Z,12Z,15Z)/0:0); enzyme: Glycerol-3-phosphate acyltransferase (GNPAT)
3. LysoPA(18:3(9Z,12Z,15Z)/0:0) + Pentadecanoyl-CoA => Coenzyme A + PA(18:3(9Z,12Z,15Z)/15:0); enzyme: 1-Acyl-sn-glycerol-3-phosphate acyltransferase
4. PA(18:3(9Z,12Z,15Z)/15:0) + Water => DG(18:3(9Z,12Z,15Z)/15:0/0:0) + Phosphate; enzyme: Phosphatidate phosphatase
5. DG(18:3(9Z,12Z,15Z)/15:0/0:0) + Eicosatetraenoyl-CoA => TG(18:3(9Z,12Z,15Z)/15:0/20:4(8Z,11Z,14Z,17Z)) + Coenzyme A; enzyme: Diacylglycerol O-acyltransferase

Proteins:
Glycerol-3-phosphate dehydrogenase [NAD(+)], cytoplasmic (GPD1, Q5EA88)

Metabolites:
Coenzyme A; DG(18:3(9Z,12Z,15Z)/15:0/0:0); Dihydroxyacetone phosphate; Eicosatetraenoyl-CoA; Glycerol 3-phosphate; Hydrogen Ion; LysoPA(18:3(9Z,12Z,15Z)/0:0); NAD; NADH; PA(18:3(9Z,12Z,15Z)/15:0); Pentadecanoyl-CoA; Phosphate; TG(18:3(9Z,12Z,15Z)/15:0/20:4(8Z,11Z,14Z,17Z)); Water; α-Linolenoyl-CoA

Description:
A triglyceride (TG, triacylglycerol, TAG, or triacylglyceride) is an ester derived from glycerol and three fatty acids. Triglycerides are the main constituents of body fat in humans and other animals, as well as vegetable fat. They are also present in the blood to enable the bidirectional transference of adipose fat and blood glucose from the liver, and are a major component of human skin oils. (Wikipedia) De novo biosynthesis of triglycerides is also known as the phosphatidic acid pathway, and it is mainly associated with the liver and adipose tissue. All membrane-localized enzymes are coloured dark green in the image. First, dihydroxyacetone phosphate (or glycerone phosphate) from glycolysis is used by the cytosolic enzyme glycerol-3-phosphate dehydrogenase [NAD(+)] to synthesize sn-glycerol 3-phosphate. Second, the mitochondrial outer membrane enzyme glycerol-3-phosphate acyltransferase esterifies an acyl-group to the sn-1 position of sn-glycerol 3-phosphate to form 1-acyl-sn-glycerol 3-phosphate (lysophosphatidic acid or LPA). The next three steps are localized to the endoplasmic reticulum membrane. The enzyme 1-acyl-sn-glycerol-3-phosphate acyltransferase converts LPA into phosphatidic acid (1,2-diacyl-sn-glycerol 3-phosphate) by esterifying an acyl-group to the sn-2 position of the glycerol backbone. Next, magnesium-dependent phosphatidate phosphatase catalyzes the conversion of phosphatidic acid into diacylglycerol. Last, the enzyme diacylglycerol O-acyltransferase synthesizes triacylglycerol from diacylglycerol and a fatty acyl-CoA.

References:
PMID 16305752, PMID 16276094, PMID 11860120, PMID 19393038, PMID 11827942, PMID 12077321

Pathway: De Novo Triacylglycerol Biosynthesis TG(18:3(9Z,12Z,15Z)/15:0/20:4(8Z,11Z,14Z,17Z)) (SMP0157853)